A KEGG organism pathway
Organism: Pseudomonas sp. Os17 (Prokaryotes > Bacteria > other Gammaproteobacteria > Pseudomonas)
Genes are placed on KEGG's reference pathway by orthology. The organism may not use every step.

## Reactions
* L-Methionine => S-Adenosyl-L-methionine. Orthophosphate + Diphosphate + S-Adenosyl-L-methionine <=> ATP + L-Methionine + H2O (R00177, EC 2.5.1.6). Catalysed by S-adenosylmethionine synthetase: POS17_5724.
* cis-beta-D-Glucosyl-2-hydroxycinnamate => cis-2-Hydroxycinnamate. cis-beta-D-Glucosyl-2-hydroxycinnamate + H2O <=> cis-2-Hydroxycinnamate + D-Glucose (R04998, EC 3.2.1.21). Catalysed by beta-glucosidase: bglX (POS17_1372).
* 3-Dehydroshikimate => 3,5-Dehydroshikimate. 3-Dehydroshikimate + NADP+ <=> 3,5-Dehydroshikimate + NADPH + H+ (R12885, EC 1.1.1.25). Catalysed by shikimate dehydrogenase: aroE (POS17_0031).

Name of this pathway: Biosynthesis of various plant secondary metabolites - Pseudomonas sp. Os17
KEGG pathway psos00999
Class: Metabolism > Biosynthesis of other secondary metabolites
